AGORA2 Eubacterium rectale DSM 17629: Arginine and proline metabolism
Organism: Eubacterium rectale DSM 17629
14 reactions and 15 genes.

- 5-Deoxyadenosine + H2O → 5-deoxyribose + Adenine in the cytosol. 5-deoxyadenosine nuclosidase, no gene assigned.
- N-acetyl-L-glutamate(2-) + ATP → N-acetyl-L-gamma-glutamyl phosphate(3-) + ADP in the cytosol. acetylglutamate kinase (EC 2.7.2.8), encoded by 657318.4.2052_19_1.peg or 657318.4.969_2.peg.
- N(2)-acetyl-L-ornithine + 2-Oxoglutarate ⇌ 2-acetamido-5-oxopentanoate + L-glutamate in the cytosol. acetylornithine transaminase (EC 2.6.1.11), encoded by 657318.4.968_7.peg.
- ATP + L-glutamate → ADP + L-Glutamate 5-phosphate in the cytosol. glutamate 5-kinase (EC 2.7.2.11), encoded by 657318.4.1008.peg.
- L-Glutamate 5-phosphate + H+ + NADPH ⇌ L-Glutamate 5-semialdehyde + NADP+ + phosphate in the cytosol. Glutamate-5-semialdehyde dehydrogenase, reversible (EC 1.2.1.41), encoded by 657318.4.1011.peg.
- S-Adenosyl-L-methionine + H+ → S-Adenosylmethioninamine + CO2 in the cytosol. Adenosylmethionine Decarboxylase (EC 4.1.1.50), no gene assigned.
- L-arginine + H+ → agmatinium(2+) + CO2 in the cytosol. arginine decarboxylase (EC 4.1.1.19), encoded by EUR_04840 or EUR_05350.
- agmatinium(2+) + H2O → N-Carbamoylputrescine + Ammonium in the cytosol. Agmantine deiminase (EC 3.5.3.12), encoded by EUR_04880.
- H2O + 2 H+ + N-Carbamoylputrescine → CO2 + Ammonium + Putrescine in the cytosol. N-Carbamoylputrescine amidase (EC 3.5.1.53), no gene assigned.
- ATP + CO2 + Ammonium → ADP + Carbamoyl phosphate + 2 H+ in the cytosol. Carbamate kinase, encoded by EUR_25440.
- 2-Oxoglutarate + erythro-4-hydroxy-L-glutamate(1-) → 4-hydroxy-2-oxoglutarate(2-) + L-glutamate in the cytosol. L-Erythro-4-Hydroxyglutamate:2-Oxoglutarate Aminotransferase (EC 2.6.1.1), encoded by EUR_01980 or EUR_07330 or EUR_17010.
- 5-Methylthioadenosine + H2O → 5-Methylthio-D-ribose + Adenine in the cytosol. methylthioadenosine nucleosidase (EC 3.2.2.16), encoded by (EUR_21350 or EUR_25470) and (EUR_21350 or EUR_25470).
- NADP+ + L-proline ⇌ 1-Pyrroline-5-carboxylate + 2 H+ + NADPH in the cytosol. L-ProlineNADP+ 5-oxidoreductase (EC 1.5.1.2), encoded by EUR_22540.
- NAD+ + L-proline → 1-Pyrroline-5-carboxylate + 2 H+ + NADH in the cytosol. L-ProlineNAD+ 5-Oxidoreductase (EC 1.5.1.2, 1.5.99.8), encoded by EUR_22540.